AGORA2 Staphylococcus aureus subsp aureus VRS5: Cell wall biosynthesis
Organism: Staphylococcus aureus subsp aureus VRS5
74 reactions and 32 genes.

reaction | equation | compartment | EC | gene rule | PMID
CDPGLYCGPT: CDP-glycerol polyglycerophosphate glycerophosphotransferase | N-Acetyl-beta-D-mannosaminyl-1,4-N-acetyl-D- glucosaminyldiphosphoundecaprenol + 45 CDPglycerol ⇌ 45 CMP + 45 H+ + Prenol-45n teichoic acid | cytosol | - | unknown gene and MQI_RS08415 | -
ALAPGPL: D-alanine-polyphosphoribitol ligase | 45 D-alanine + 45 ATP + Prenol-45n teichoic acid → 45 AMP + 45 H2O + 45 Diphosphate + Prenol-45n teichoic acid-alanine substituted | cytosol | - | MQI_RS09560 and MQI_RS09545 and MQI_RS09550 and MQI_RS09555 | -
TECAAE: Teichoic acid D-alanine substituted export | Peptidoglycan polymer (n-1 subunits) + Prenol-45n teichoic acid-alanine substituted ⇌ glycerol teichoic acid (n=45), linked, D-ala substituted + Undecaprenyl phosphate | cytosol | - | (MQI_RS08405 or MQI_RS14345) and (MQI_RS14340 or MQI_RS08410) | -
ACGAMT: UDP-N-acetylglucosamine:undecaprenylphosphate N-acetylglucosamine -1-phosphate transferase | UDP-N-acetyl-alpha-D-glucosamine(2-) + Undecaprenyl phosphate → UMP + Undecaprenyl diphospho N-acetyl-glucosamine | cytosol | 2.7.8.33 | MQI_RS08945 | -
TECA4S: Minor teichoic acid synthesis (n=30) | H2O + 30 UDP-N-acetyl-D-galactosamine(2-) + 30 UDPglucose ⇌ minor teichoic acid (acetylgalactosamine glucose phosphate, n=30) + 30 UDP + 30 UMP | cytosol | - | - | -
TEICH45: teichuronic acid n=45 unlinked GalNAc-GlcA repeated | 45 UDP-N-acetyl-D-galactosamine(2-) + 45 UDP-D-glucuronate ⇌ 45 H+ + teichuronic acid (GlcA + GalNac, 45 repeating unit) + 45 UDP + 45 UMP | cytosol | - | unknown genes and MQI_RS05995 and unknown genes | -
PAPPT2: phospho-N-acetylmuramoyl-pentapeptide-transferase (gamma-glutamate) | UDP-N-acetylmuramoyl-L-alanyl-gamma-D-glutamyl-L-lysyl-D-alanyl-D-alanine + Undecaprenyl phosphate → Undecaprenyl-diphospho-N-acetylmuramoyl-L-alanyl-gamma-D-glutamyl-L-lysyl-D-alanyl-D-alanine + UMP | cytosol | 2.7.8.13 | MQI_RS10810 | -
UAGPT2: UDP-N-acetylglucosamine-N-acetylmuramyl-(pentapeptide)pyrophosphoryl-undecaprenol N-acetylglucosamine transferase | Undecaprenyl-diphospho-N-acetylmuramoyl-L-alanyl-gamma-D-glutamyl-L-lysyl-D-alanyl-D-alanine + UDP-N-acetyl-alpha-D-glucosamine(2-) → H+ + Undecaprenyl-diphospho-N-acetylmuramoyl-(N-acetylglucosamine)-L-alanyl-gamma-D-glutamyl-L-lysyl-D-alanyl-D-alanine + UDP | cytosol | 2.4.1.227 | MQI_RS11985 | -
GLNSP2: glutamine synthetase (uaaGgla) | ATP + Ammonium + Undecaprenyl-diphospho-N-acetylmuramoyl-(N-acetylglucosamine)-L-alanyl-gamma-D-glutamyl-L-lysyl-D-alanyl-D-alanine → ADP + H+ + phosphate + Undecaprenyl-diphospho-N-acetylmuramoyl-(N-acetylglucosamine)-L-alanyl-D-isoglutaminyl-L-lysyl-D-alanyl-D-alanine | cytosol | 6.3.1.2 | MQI_RS11440 | -
PAPPT3: phospho-N-acetylmuramoyl-pentapeptide-transferase (meso-2,6-diaminopimelate) | Undecaprenyl phosphate + UDP-N-acetylmuramoyl-L-alanyl-D-glutamyl-meso-2,6-diaminopimeloyl-D-alanyl-D-alanine → Undecaprenyl-diphospho-N-acetylmuramoyl-L-alanyl-D-glutamyl-meso-2,6-diaminopimeloyl-D-alanyl-D-alanine + UMP | cytosol | 2.7.8.13 | MQI_RS10810 | -
UAGPT3: UDP-N-acetylglucosamine-N-acetylmuramyl-(pentapeptide)pyrophosphoryl-undecaprenol N-acetylglucosamine transferase | UDP-N-acetyl-alpha-D-glucosamine(2-) + Undecaprenyl-diphospho-N-acetylmuramoyl-L-alanyl-D-glutamyl-meso-2,6-diaminopimeloyl-D-alanyl-D-alanine → H+ + Undecaprenyl-diphospho-N-acetylmuramoyl-(N-acetylglucosamine)-L-ala-D-glu-meso-2,6-diaminopimeloyl-D-ala-D-ala + UDP | cytosol | 2.4.1.227 | MQI_RS11985 | -
GLNSP3: glutamine synthetase (uaagmda) | ATP + Ammonium + Undecaprenyl-diphospho-N-acetylmuramoyl-(N-acetylglucosamine)-L-ala-D-glu-meso-2,6-diaminopimeloyl-D-ala-D-ala → ADP + H+ + phosphate + Undecaprenyl-diphospho-N-acetylmuramoyl-(N-acetylglucosamine)-L-alanyl-D-glutaminyl-meso-2,6-diaminopimeloyl-D-alanyl-D-alanine | cytosol | 6.3.1.2 | MQI_RS11440 | -
PEPGLY: Peptidoglycan subunit synthesis | Peptidoglycan polymer (n-1 subunits) + H+ + Undecaprenyl-diphospho-N-acetylmuramoyl-(N-acetylglucosamine)-L-ala-D-glu-meso-2,6-diaminopimeloyl-D-ala-D-ala → Peptidoglycan polymer (n subunits) + CO2 + Undecaprenyl diphosphate | cytosol | - | MQI_RS13485 or MQI_RS12140 | -
UDCPDP: undecaprenyl-diphosphatase | H2O + Undecaprenyl diphosphate → H+ + phosphate + Undecaprenyl phosphate | cytosol | 3.6.1.27 | MQI_RS08630 | -
TECAGE: Teichoic acid glucose substituted export | Peptidoglycan polymer (n-1 subunits) + Prenol-45n teichoic acid-glucose substituted ⇌ glycerol teichoic acid (n=45), linked, glucose substituted + Undecaprenyl phosphate | cytosol | - | (MQI_RS08410 or MQI_RS14340) and (MQI_RS14345 or MQI_RS08405) | -
TECAUE: Teichoic acid unsubstituted export | Peptidoglycan polymer (n-1 subunits) + Prenol-45n teichoic acid ⇌ glycerol teichoic acid (n=45), linked, unsubstituted + Undecaprenyl phosphate | cytosol | - | (MQI_RS14340 or MQI_RS08410) and (MQI_RS08405 or MQI_RS14345) | -
PGPGT: Polyglycerol-phosphate alpha-glucosyltransferase | Prenol-45n teichoic acid + 45 UDPglucose ⇌ 45 H+ + Prenol-45n teichoic acid-glucose substituted + 45 UDP | cytosol | - | MQI_RS19885 or MQI_RS08050 or MQI_RS08045 | -
G1PACT: glucosamine-1-phosphate N-acetyltransferase | Acetyl-CoA + D-Glucosamine 1-phosphate → N-Acetyl-D-glucosamine 1-phosphate + CoA + H+ | cytosol | 2.3.1.157 | 1116218.3.433_5_4.peg | -
GLNSP1: glutamine synthetase (uaaAgld) | ATP + Ammonium + Undecaprenyl-diphospho-N-acetylmuramoyl-(N-acetylglucosamine)-L-alanyl-D-glutamyl-L-lysyl-D-alanyl-D-alanine → ADP + H+ + phosphate + Undecaprenyl-diphospho-N-acetylmuramoyl-(N-acetylglucosamine)-L-alanyl-D-glutaminyl-L-lysyl-D-alanyl-D-alanine | cytosol | 6.3.1.2 | MQI_RS11440 | -
HDG3PACT: Hexadecanoyl(palmitoyl)-glycerol-3-phosphate O-acyltransferase | Glycerol 3-phosphate + fa6coa,Iso-C16:0 CoA Isohexadecanoyl-CoA ⇌ 1-hexadecanoyl-sn-glycerol 3-phosphate + CoA | cytosol | - | MQI_RS11040 and MQI_RS11665 | -
IHDUDPMG: isoheptadecanoyl-UDP-glucosyltransferase (monoglucosyl) | 1,2-Diisoheptadecanoyl-sn-glycerol + UDPglucose ⇌ H+ + Monoglucosyl-1,2 diisoheptadecanoylglycerol + UDP | cytosol | - | MQI_RS09960 | -
IHDUDPG: isoheptadecanoyl-UDP-glucosyltransferase (diglucosyl) | Monoglucosyl-1,2 diisoheptadecanoylglycerol + UDPglucose ⇌ Diglucosyl-1,2 diisoheptadecanoylglycerol + H+ + UDP | cytosol | - | MQI_RS09960 | -
TECA1SI17: isoheptadecanoyl-lipoteichoic acid synthesis (n=24), linked, unsubstituted | 24 CDPglycerol + Diglucosyl-1,2 diisoheptadecanoylglycerol ⇌ 24 CMP + 24 H+ + Isoheptadecanoyllipoteichoic acid (n=24), linked, unsubstituted | cytosol | 2.7.8.12 | - | -
TECA2SI17: Isoheptadecanoyl-lipoteichoic acid synthesis n=24 linked glucose substituted | Isoheptadecanoyllipoteichoic acid (n=24), linked, unsubstituted + 24 UDPglucose ⇌ 24 H+ + Isoheptadecanoyllipoteichoic acid (n=24), linked, glucose substituted + 24 UDP | cytosol | - | MQI_RS19885 or MQI_RS08045 or MQI_RS08050 | -
TECA3SI17: Isoheptadecanoyl-lipoteichoic acid synthesis n=24 unlinked D-alanine substituted | 24 D-alanine + 24 ATP + Isoheptadecanoyllipoteichoic acid (n=24), linked, unsubstituted → 24 AMP + 24 H2O + Isoheptadecanoyllipoteichoic acid (n=24), linked, D-alanine substituted + 24 Diphosphate | cytosol | - | MQI_RS09560 | -
TECA5SI17: isoheptadecanoyl-lipoteichoic acid synthesis (n=24), linked, N-acetylglucosamine substituted | Isoheptadecanoyllipoteichoic acid (n=24), linked, unsubstituted + 24 UDP-N-acetyl-alpha-D-glucosamine(2-) ⇌ 24 H+ + Isoheptadecanoyllipoteichoic acid (n=24), linked, N-acetyl-D-glucosamine + 24 UDP | cytosol | 2.7.8.- | MQI_RS08945 | -
IPDUDPMG: isopentadecanoyl-UDP-glucosyltransferase (monoglucosyl) | 1,2-Diisopentadecanoyl-sn-glycerol + UDPglucose ⇌ H+ + Monoglucosyl-1,2 diisopentadecanoylglycerol + UDP | cytosol | - | MQI_RS09960 | -
IPDUDPG: isopentadecanoyl-UDP-glucosyltransferase (diglucosyl) | Monoglucosyl-1,2 diisopentadecanoylglycerol + UDPglucose ⇌ Diglucosyl-1,2 diisopentadecanoylglycerol + H+ + UDP | cytosol | - | MQI_RS09960 | -
ITDUDPMG: isotetradecanoyl-UDP-glucosyltransferase (monoglucosyl) | 1,2-Diisotetradecanoyl-sn-glycerol + UDPglucose ⇌ H+ + Monoglucosyl-1,2 diisotetradecanoylglycerol + UDP | cytosol | - | MQI_RS09960 | -
ITDUDPG: isotetradecanoyl-UDP-glucosyltransferase (diglucosyl) | Monoglucosyl-1,2 diisotetradecanoylglycerol + UDPglucose ⇌ Diglucosyl-1,2 diisotetradecanoylglycerol + H+ + UDP | cytosol | - | MQI_RS09960 | -
IXDUDPMG: isohexadecanoyl-UDP-glucosyltransferase (monoglucosyl) | 1,2-Diisohexadecanoyl-sn-glycerol + UDPglucose ⇌ H+ + Monoglucosyl-1,2 diisohexadecanoylglycerol + UDP | cytosol | - | MQI_RS09960 | -
IXDUDPG: isohexadecanoyl-UDP-glucosyltransferase (diglucosyl) | Monoglucosyl-1,2 diisohexadecanoylglycerol + UDPglucose ⇌ Diglucosyl-1,2 diisohexadecanoylglycerol + H+ + UDP | cytosol | - | MQI_RS09960 | -
MUDPMGT: Myristoyl-UDP-glucosyltransferase monoglucosyl | 1,2-Diacyl-sn-glycerol (ditetradecanoyl, n-C14:0) + UDPglucose ⇌ H+ + Monoglucosyl-1,2 dimyristoylglycerol + UDP | cytosol | - | MQI_RS09960 | -
MUDPDGT: Myristoyl-UDP-glucosyltransferase diglucosyl | Monoglucosyl-1,2 dimyristoylglycerol + UDPglucose ⇌ Diglucosyl-1,2 dimyristoylglycerol + H+ + UDP | cytosol | - | MQI_RS09960 | -
PGAMT: phosphoglucosamine mutase | D-Glucosamine 1-phosphate ⇌ D-Glucosamine 6-phosphate | cytosol | 5.4.2.10 | 1116218.3.2010_3.peg or 1116218.3.2334_3.peg | -
PUDPMGT: Palmitoyl-UDP-glucosyltransferase monoglucosyl | 1,2-Diacyl-sn-glycerol (dihexadecanoyl, n-C16:0) + UDPglucose ⇌ H+ + Monoglucosyl-1,2 dipalmitoylglycerol + UDP | cytosol | - | MQI_RS09960 | -
PUDPDGT: Palmitoyl-UDP-glucosyltransferase diglucosyl | Monoglucosyl-1,2 dipalmitoylglycerol + UDPglucose ⇌ Diglucosyl-1,2 dipalmitoylglycerol + H+ + UDP | cytosol | - | MQI_RS09960 | -
SGAT: Stearoyl-glycerol-3-phosphate O-acyltransferase | Glycerol 3-phosphate + Stearoyl-CoA (n-C18:0CoA) → 1-octadecanoyl-sn-glycerol 3-phosphate + CoA | cytosol | - | MQI_RS11040 and MQI_RS11665 | -
SUDPMGT: Stearoyl-UDP-glucosyltransferase monoglucosyl | 1,2-Diacyl-sn-glycerol (dioctadecanoyl, n-C18:0) + UDPglucose → H+ + Monoglucosyl-1,2 distearoylglycerol + UDP | cytosol | - | MQI_RS09960 | -
SUDPDGT: Stearoyl-UDP-glucosyltransferase diglucosyl | Monoglucosyl-1,2 distearoylglycerol + UDPglucose → Diglucosyl-1,2 distearoylglycerol + H+ + UDP | cytosol | - | MQI_RS09960 | -
TECA1S180: stearoyl-lipoteichoic acid synthesis (n=24), linked, unsubstituted | 24 CDPglycerol + Diglucosyl-1,2 distearoylglycerol ⇌ 24 CMP + 24 H+ + Stearoyllipoteichoic acid (n=24), linked, unsubstituted | cytosol | 2.7.8.12 | - | -
TECA2S180: Stearoyl-lipoteichoic acsd synthesis n=24 linked glucose substituted | Stearoyllipoteichoic acid (n=24), linked, unsubstituted + 24 UDPglucose ⇌ 24 H+ + Stearoyllipoteichoic acid (n=24), linked, glucose substituted + 24 UDP | cytosol | - | MQI_RS19885 or MQI_RS08050 or MQI_RS08045 | -
TECA3S180: Stearoyl-lipoteichoic acid synthesis n=24 unlinked D-alanine substituted | 24 D-alanine + 24 ATP + Stearoyllipoteichoic acid (n=24), linked, unsubstituted → 24 AMP + 24 H2O + 24 Diphosphate + Stearoyllipoteichoic acid (n=24), linked, D-alanine substituted | cytosol | - | MQI_RS09560 | -
TECA5S180: stearoyl-lipoteichoic acid synthesis (n=24), linked, N-acetylglucosamine substituted | Stearoyllipoteichoic acid (n=24), linked, unsubstituted + 24 UDP-N-acetyl-alpha-D-glucosamine(2-) ⇌ 24 H+ + Stearoyllipoteichoic acid (n=24), linked, N-acetyl-D-glucosamine + 24 UDP | cytosol | 2.7.8.- | MQI_RS08945 | -
TDG3PACT: Tetradecanoyl-CoA(myristoyl)-glycerol-3-phosphate O-acyltransferase | Glycerol 3-phosphate + Tetradecanoyl-CoA (n-C14:0CoA) ⇌ 1-tetradecanoyl-sn-glycerol 3-phosphate + CoA | cytosol | - | MQI_RS11040 and MQI_RS11665 | -
TECA1SAI17: anteisoheptadecanoyl-lipoteichoic acid synthesis (n=24), linked, unsubstituted | 24 CDPglycerol + Diglucosyl-1,2 dianteisoheptadecanoylglycerol ⇌ Anteisoheptadecanoyllipoteichoic acid (n=24), linked, unsubstituted + 24 CMP + 24 H+ | cytosol | 2.7.8.12 | - | -
TECA2SAI17: Anteisoheptadecanoyl-lipoteichoic acid synthesis n=24 linked glucose substituted | Anteisoheptadecanoyllipoteichoic acid (n=24), linked, unsubstituted + 24 UDPglucose ⇌ Anteisoheptadecanoyllipoteichoic acid (n=24), linked, glucose substituted + 24 H+ + 24 UDP | cytosol | - | MQI_RS08045 or MQI_RS08050 or MQI_RS19885 | -
TECA3SAI17: Anteisoheptadecanoyl-lipoteichoic acid synthesis n=24 unlinked D-alanine substituted | Anteisoheptadecanoyllipoteichoic acid (n=24), linked, unsubstituted + 24 D-alanine + 24 ATP → Anteisoheptadecanoyllipoteichoic acid (n=24), linked, D-alanine substituted + 24 AMP + 24 H2O + 24 Diphosphate | cytosol | - | MQI_RS09560 | -
TECA5SAI17: anteisoheptadecanoyl-lipoteichoic acid synthesis (n=24), linked, N-acetylglucosamine substituted | Anteisoheptadecanoyllipoteichoic acid (n=24), linked, unsubstituted + 24 UDP-N-acetyl-alpha-D-glucosamine(2-) ⇌ Anteisoheptadecanoyllipoteichoic acid (n=24), linked, N-acetyl-D-glucosamine + 24 H+ + 24 UDP | cytosol | 2.7.8.- | MQI_RS08945 | -
TECA2S140: Myristoyl-lipoteichoic acid synthesis n=24 linked glucose substituted | Myristoyllipoteichoic acid (n=24), linked, unsubstituted + 24 UDPglucose ⇌ 24 H+ + Myristoyllipoteichoic acid (n=24), linked, glucose substituted + 24 UDP | cytosol | - | MQI_RS19885 or MQI_RS08045 or MQI_RS08050 | -
TECA2S160: Palmitoyl-lipoteichoic acid synthesis n=24 linked glucose substituted | Palmitoyllipoteichoic acid (n=24), linked, unsubstituted + 24 UDPglucose ⇌ 24 H+ + Palmitoyllipoteichoic acid (n=24), linked, glucose substituted + 24 UDP | cytosol | - | MQI_RS08045 or MQI_RS08050 or MQI_RS19885 | -
TECA2SAI15: Anteisopentadecanoyl-lipoteichoic acid synthesis n=24 linked glucose substituted | Anteisopentadecanoyllipoteichoic acid (n=24), linked, unsubstituted + 24 UDPglucose ⇌ Anteisopentadecanoyllipoteichoic acid (n=24), linked, glucose substituted + 24 H+ + 24 UDP | cytosol | - | MQI_RS08045 or MQI_RS08050 or MQI_RS19885 | -
TECA2SI14: Isotetradecanoyl-lipoteichoic acid synthesis n=24 linked glucose substituted | Isotetradecanoyllipoteichoic acid (n=24), linked, unsubstituted + 24 UDPglucose ⇌ 24 H+ + Isotetradecanoyllipoteichoic acid (n=24), linked, glucose substituted + 24 UDP | cytosol | - | MQI_RS08045 or MQI_RS08050 or MQI_RS19885 | -
TECA2SI15: Isopentadecanoyl-lipoteichoic acid synthesis n=24 linked glucose substituted | Isopentadecanoyllipoteichoic acid (n=24), linked, unsubstituted + 24 UDPglucose ⇌ 24 H+ + Isopentadecanoyllipoteichoic acid (n=24), linked, glucose substituted + 24 UDP | cytosol | - | MQI_RS19885 or MQI_RS08045 or MQI_RS08050 | -
TECA2SI16: Isohexadecanoyl-lipoteichoic acid synthesis n=24 linked glucose substituted | Isohexadecanoyllipoteichoic acid (n=24), linked, unsubstituted + 24 UDPglucose ⇌ 24 H+ + Isohexadecanoyllipoteichoic acid (n=24), linked, glucose substituted + 24 UDP | cytosol | - | MQI_RS08045 or MQI_RS08050 or MQI_RS19885 | -
TECA3S140: Myristoyl-lipoteichoic acid synthesis n=24 unlinked D-alanine substituted | 24 D-alanine + 24 ATP + Myristoyllipoteichoic acid (n=24), linked, unsubstituted → 24 AMP + 24 H2O + Myristoyllipoteichoic acid (n=24), linked, D-alanine substituted + 24 Diphosphate | cytosol | - | MQI_RS09560 | -
TECA3S160: Palmitoyl-lipoteichoic acid synthesis n=24 unlinked D-alanine substituted | 24 D-alanine + 24 ATP + Palmitoyllipoteichoic acid (n=24), linked, unsubstituted → 24 AMP + 24 H2O + Palmitoyllipoteichoic acid (n=24), linked, D-alanine substituted + 24 Diphosphate | cytosol | - | MQI_RS09560 | -
TECA3SAI15: Anteisopentadecanoyl-lipoteichoic acid synthesis n=24 unlinked D-alanine substituted | Anteisopentadecanoyllipoteichoic acid (n=24), linked, unsubstituted + 24 D-alanine + 24 ATP → Anteisopentadecanoyllipoteichoic acid (n=24), linked, D-alanine substituted + 24 AMP + 24 H2O + 24 Diphosphate | cytosol | - | MQI_RS09560 | -
TECA3SI14: Isotetradecanoyl-lipoteichoic acid synthesis n=24 unlinked D-alanine substituted | 24 D-alanine + 24 ATP + Isotetradecanoyllipoteichoic acid (n=24), linked, unsubstituted → 24 AMP + 24 H2O + Isotetradecanoyllipoteichoic acid (n=24), linked, D-alanine substituted + 24 Diphosphate | cytosol | - | MQI_RS09560 | -
TECA3SI15: Isopentadecanoyl-lipoteichoic acid synthesis n=24 unlinked D-alanine substituted | 24 D-alanine + 24 ATP + Isopentadecanoyllipoteichoic acid (n=24), linked, unsubstituted → 24 AMP + 24 H2O + Isopentadecanoyllipoteichoic acid (n=24), linked, D-alanine substituted + 24 Diphosphate | cytosol | - | MQI_RS09560 | -
TECA3SI16: Isohexadecanoyl-lipoteichoic acid synthesis n=24 unlinked D-alanine substituted | 24 D-alanine + 24 ATP + Isohexadecanoyllipoteichoic acid (n=24), linked, unsubstituted → 24 AMP + 24 H2O + Isohexadecanoyllipoteichoic acid (n=24), linked, D-alanine substituted + 24 Diphosphate | cytosol | - | MQI_RS09560 | -
TECA5S140: myristoyl-lipoteichoic acid synthesis (n=24), linked, N-acetylglucosamine substituted | Myristoyllipoteichoic acid (n=24), linked, unsubstituted + 24 UDP-N-acetyl-alpha-D-glucosamine(2-) ⇌ 24 H+ + Myristoyllipoteichoic acid (n=24), linked, N-acetyl-D-glucosamine + 24 UDP | cytosol | 2.7.8.- | MQI_RS08945 | -
TECA5S160: palmitoyl-lipoteichoic acid synthesis (n=24), linked, N-acetylglucosamine substituted | Palmitoyllipoteichoic acid (n=24), linked, unsubstituted + 24 UDP-N-acetyl-alpha-D-glucosamine(2-) ⇌ 24 H+ + Palmitoyllipoteichoic acid (n=24), linked, N-acetyl-D-glucosamine + 24 UDP | cytosol | 2.7.8.- | MQI_RS08945 | -
TECA5SAI15: anteisopentadecanoyl-lipoteichoic acid synthesis (n=24), linked, N-acetylglucosamine substituted | Anteisopentadecanoyllipoteichoic acid (n=24), linked, unsubstituted + 24 UDP-N-acetyl-alpha-D-glucosamine(2-) ⇌ Anteisopentadecanoyllipoteichoic acid (n=24), linked, N-acetyl-D-glucosamine + 24 H+ + 24 UDP | cytosol | 2.7.8.- | MQI_RS08945 | -
TECA5SI14: isotetradecanoyl-lipoteichoic acid synthesis (n=24), linked, N-acetylglucosamine substituted | Isotetradecanoyllipoteichoic acid (n=24), linked, unsubstituted + 24 UDP-N-acetyl-alpha-D-glucosamine(2-) ⇌ 24 H+ + Isotetradecanoyllipoteichoic acid (n=24), linked, N-acetyl-D-glucosamine + 24 UDP | cytosol | 2.7.8.- | MQI_RS08945 | -
TECA5SI15: isopentadecanoyl-lipoteichoic acid synthesis (n=24), linked, N-acetylglucosamine substituted | Isopentadecanoyllipoteichoic acid (n=24), linked, unsubstituted + 24 UDP-N-acetyl-alpha-D-glucosamine(2-) ⇌ 24 H+ + Isopentadecanoyllipoteichoic acid (n=24), linked, N-acetyl-D-glucosamine + 24 UDP | cytosol | 2.7.8.- | MQI_RS08945 | -
TECA5SI16: isohexadecanoyl-lipoteichoic acid synthesis (n=24), linked, N-acetylglucosamine substituted | Isohexadecanoyllipoteichoic acid (n=24), linked, unsubstituted + 24 UDP-N-acetyl-alpha-D-glucosamine(2-) ⇌ 24 H+ + Isohexadecanoyllipoteichoic acid (n=24), linked, N-acetyl-D-glucosamine + 24 UDP | cytosol | 2.7.8.- | MQI_RS08945 | -
UAPGR: UDP-N-acetylenolpyruvoylglucosamine reductase | H+ + NADPH + UDP-N-acetyl-3-O-(1-carboxyvinyl)-D-glucosamine → NADP+ + UDP-N-acetylmuramate | cytosol | 1.1.1.158 | MQI_RS08900 | -
UAMAS: UDP-N-acetylmuramoyl-L-alanine synthetase | L-alanine + ATP + UDP-N-acetylmuramate → ADP + H+ + phosphate + UDP-N-acetylmuramoyl-L-alanine | cytosol | 6.3.2.8 | MQI_RS13540 | -
UAMAGS: UDP-N-acetylmuramoyl-L-alanyl-D-glutamate synthetase | ATP + D-Glutamate + UDP-N-acetylmuramoyl-L-alanine → ADP + H+ + phosphate + UDP-N-acetylmuramoyl-L-alanyl-D-glutamate | cytosol | 6.3.2.9 | MQI_RS10815 | -
UAAGDS: UDP-N-acetylmuramoyl-L-alanyl-D-glutamyl-meso-2,6-diaminopimelate synthetase | meso-2,6-Diaminoheptanedioate + ATP + UDP-N-acetylmuramoyl-L-alanyl-D-glutamate → ADP + H+ + phosphate + UDP-N-acetylmuramoyl-L-alanyl-D-gamma-glutamyl-meso-2,6-diaminopimelate | cytosol | 6.3.2.13 | - | -
UGMDDS: UDP-N-acetylmuramoyl-L-alanyl-D-glutamyl-meso-2,6-diaminopimeloyl-D-alanyl-D-alanine synthetase | D-Alanyl-D-alanine + ATP + UDP-N-acetylmuramoyl-L-alanyl-D-gamma-glutamyl-meso-2,6-diaminopimelate → ADP + H+ + phosphate + UDP-N-acetylmuramoyl-L-alanyl-D-glutamyl-meso-2,6-diaminopimeloyl-D-alanyl-D-alanine | cytosol | 6.3.2.15 | - | -
UDCPDPS: Undecaprenyl diphosphate synthase | Farnesyl diphosphate + 8 Isopentenyl diphosphate → 8 Diphosphate + Undecaprenyl diphosphate | cytosol | 2.5.1.31 | MQI_RS11200 | -
URFGTT | 2-Octaprenyl-6-methoxy-1,4-benzoquinone + S-Adenosyl-L-methionine → 2-Octaprenyl-3-methyl-6-methoxy-1,4-benzoquinone + S-Adenosyl-L-homocysteine + H+ | cytosol | 2.1.1.- | 1116218.3.1344_13.peg or 1116218.3.225_13.peg | -